One subsystem of AGORA2 Escherichia coli H299, a genome-scale metabolic model of Escherichia coli H299, version 2.01: 4 reactions and 8 genes.

1. Diphosphomevalonate Decarboxylase, Cytosol
   (R)-5-Diphosphomevalonate + ATP → ADP + Carbon dioxide + Isopentenyl diphosphate + hydrogenphosphate  (cytosol)
   Genes: WP_000137657.1

2. Isopentenyl-Diphosphate D-Isomerase, EC 5.3.3.2
   Isopentenyl diphosphate ⇌ Dimethylallyl diphosphate  (cytosol)
   Genes: ECOG_RS07210 or WP_001192808.1

3. (2E,6E)-farnesyl-diphosphate diphosphate-lyase(alpha-farnesene-forming)
   Farnesyl diphosphate ⇌ alpha-Farnesene + Diphosphate  (cytosol)
   Genes: ECOG_RS09705 or WP_001297933.1

4. Mevalonate Kinase (ATP) Cytosol
   ATP + (R)-mevalonate → (R)-5-phosphonatomevalonate(3-) + ADP + proton  (cytosol)
   Genes: ECOG_RS09605 or WP_000559088.1 or WP_001219315.1

Subsystem: Squalene and cholesterol synthesis